Rectum.out.p_ctg.gfa.seq.fa.len.linear.fa.bin.313 (ParkinsonLab/ChickenGIT_modeling), a genome-scale metabolic model of an organism or community that the file does not name: subsystems with one or two reactions (part 3 of 3)

S-methyl-5-thio-alpha-D-ribose 1-phosphate degradation II
- O-Acetyl-L-serine + H2S2O3 + trdrd -> H+ + Acetate + L-Cysteine + trdox + Sulfite in the cytosol. O3-acetyl-L-serine:thiosulfate 2-amino-2-carboxyethyltransferase (reducing, L-cysteine-forming) (EC 2.5.1.47), encoded by Rectum_out_p_ctg_gfa_seq_fa_len_linear_f_1667589_1666723.

S-methyl-5-thio-alpha-D-ribose 1-phosphate degradation III
- O-Acetyl-L-serine + H2S2O3 + trdrd -> H+ + Acetate + L-Cysteine + trdox + Sulfite in the cytosol. O3-acetyl-L-serine:thiosulfate 2-amino-2-carboxyethyltransferase (reducing, L-cysteine-forming) (EC 2.5.1.47), encoded by Rectum_out_p_ctg_gfa_seq_fa_len_linear_f_1667589_1666723.

pyruvate fermentation to butanoate
- H+ + CO2 + Acetyl-CoA + 2 Reducedferredoxin <-> Pyruvate + CoA + 2 Oxidizedferredoxin in the cytosol. pyruvate ferredoxin oxidoreductase (EC 1.2.7.1), encoded by Rectum_out_p_ctg_gfa_seq_fa_len_linear_f_1112498_1115992.
- 2 NADH + Crotonyl-CoA + 2 Oxidizedferredoxin -> 2 NAD + Butyryl-CoA + 2 Reducedferredoxin in the cytosol. Butyryl-CoA dehydrogenase (Etf complex) (EC 1.3.1.109), encoded by Rectum_out_p_ctg_gfa_seq_fa_len_linear_f_1505275_1504142.

incomplete reductive TCA cycle
- H+ + CO2 + Acetyl-CoA + 2 Reducedferredoxin <-> Pyruvate + CoA + 2 Oxidizedferredoxin in the cytosol. pyruvate ferredoxin oxidoreductase (EC 1.2.7.1), encoded by Rectum_out_p_ctg_gfa_seq_fa_len_linear_f_1112498_1115992.

pyruvate fermentation to acetone
- H+ + CO2 + Acetyl-CoA + 2 Reducedferredoxin <-> Pyruvate + CoA + 2 Oxidizedferredoxin in the cytosol. pyruvate ferredoxin oxidoreductase (EC 1.2.7.1), encoded by Rectum_out_p_ctg_gfa_seq_fa_len_linear_f_1112498_1115992.

pyruvate fermentation to hexanol (engineered)
- H+ + CO2 + Acetyl-CoA + 2 Reducedferredoxin <-> Pyruvate + CoA + 2 Oxidizedferredoxin in the cytosol. pyruvate ferredoxin oxidoreductase (EC 1.2.7.1), encoded by Rectum_out_p_ctg_gfa_seq_fa_len_linear_f_1112498_1115992.

isopropanol biosynthesis (engineered)
- H+ + CO2 + Acetyl-CoA + 2 Reducedferredoxin <-> Pyruvate + CoA + 2 Oxidizedferredoxin in the cytosol. pyruvate ferredoxin oxidoreductase (EC 1.2.7.1), encoded by Rectum_out_p_ctg_gfa_seq_fa_len_linear_f_1112498_1115992.

PWY-8189
- H+ + CO2 + Acetyl-CoA + 2 Reducedferredoxin <-> Pyruvate + CoA + 2 Oxidizedferredoxin in the cytosol. pyruvate ferredoxin oxidoreductase (EC 1.2.7.1), encoded by Rectum_out_p_ctg_gfa_seq_fa_len_linear_f_1112498_1115992.

PWY-8275
- H+ + CO2 + Acetyl-CoA + 2 Reducedferredoxin <-> Pyruvate + CoA + 2 Oxidizedferredoxin in the cytosol. pyruvate ferredoxin oxidoreductase (EC 1.2.7.1), encoded by Rectum_out_p_ctg_gfa_seq_fa_len_linear_f_1112498_1115992.

PYR-ACCOA-FROX
- H+ + CO2 + Acetyl-CoA + 2 Reducedferredoxin <-> Pyruvate + CoA + 2 Oxidizedferredoxin in the cytosol. pyruvate ferredoxin oxidoreductase (EC 1.2.7.1), encoded by Rectum_out_p_ctg_gfa_seq_fa_len_linear_f_1112498_1115992.

L-asparagine biosynthesis III (tRNA-dependent)
- ATP + L-Aspartate + tRNA(Asn) -> H+ + AMP + PPi + Asp-tRNA(Asn) in the cytosol. L-Aspartate:tRNAAsn ligase (AMP-forming) (EC 6.1.1.23), encoded by Rectum_out_p_ctg_gfa_seq_fa_len_linear_f_1438558_1436825.
- ATP + L-Aspartate + tRNA(Asp) <-> H+ + AMP + PPi + L-Aspartyl-tRNA(Asp) in the cytosol. L-Aspartate:tRNA(Asp) ligase (AMP-forming) (EC 6.1.1.23), encoded by Rectum_out_p_ctg_gfa_seq_fa_len_linear_f_1438558_1436825.

L-selenocysteine biosynthesis I (bacteria)
- ATP + L-Serine + tRNA(Ser) <-> 2 H+ + AMP + PPi + L-Seryl-tRNA(Ser) in the cytosol. L-Serine:tRNA(Ser) ligase (AMP-forming) (EC 6.1.1.11), encoded by Rectum_out_p_ctg_gfa_seq_fa_len_linear_f_436418_437674.

queuosine biosynthesis
- Base Q + tRNA guanine <-> H+ + Guanine + tRNA queuine in the cytosol. tRNA-guanine:queuine tRNA-ribosyltransferase (EC 2.4.2.29), encoded by Rectum_out_p_ctg_gfa_seq_fa_len_linear_f_792329_791196.

queuosine biosynthesis III (queuosine salvage)
- Base Q + tRNA guanine <-> H+ + Guanine + tRNA queuine in the cytosol. tRNA-guanine:queuine tRNA-ribosyltransferase (EC 2.4.2.29), encoded by Rectum_out_p_ctg_gfa_seq_fa_len_linear_f_792329_791196.

acyl-[acyl-carrier protein] thioesterase pathway
- H2O + Dodecanoyl-ACP -> H+ + ddca + ACP in the cytosol. Dodecanoyl-[acyl-carrier-protein] hydrolase (EC 3.1.2.21), encoded by Rectum_out_p_ctg_gfa_seq_fa_len_linear_f_793138_795255.

palmitoleate biosynthesis II (plants and bacteria)
- H2O + Dodecanoyl-ACP -> H+ + ddca + ACP in the cytosol. Dodecanoyl-[acyl-carrier-protein] hydrolase (EC 3.1.2.21), encoded by Rectum_out_p_ctg_gfa_seq_fa_len_linear_f_793138_795255.

palmitate biosynthesis II (type II fatty acid synthase)
- H2O + Dodecanoyl-ACP -> H+ + ddca + ACP in the cytosol. Dodecanoyl-[acyl-carrier-protein] hydrolase (EC 3.1.2.21), encoded by Rectum_out_p_ctg_gfa_seq_fa_len_linear_f_793138_795255.

cis-vaccenate biosynthesis
- H2O + Dodecanoyl-ACP -> H+ + ddca + ACP in the cytosol. Dodecanoyl-[acyl-carrier-protein] hydrolase (EC 3.1.2.21), encoded by Rectum_out_p_ctg_gfa_seq_fa_len_linear_f_793138_795255.

stearate biosynthesis II (bacteria and plants)
- H2O + Dodecanoyl-ACP -> H+ + ddca + ACP in the cytosol. Dodecanoyl-[acyl-carrier-protein] hydrolase (EC 3.1.2.21), encoded by Rectum_out_p_ctg_gfa_seq_fa_len_linear_f_793138_795255.

palmitate biosynthesis I (type I fatty acid synthase)
- H2O + Dodecanoyl-ACP -> H+ + ddca + ACP in the cytosol. Dodecanoyl-[acyl-carrier-protein] hydrolase (EC 3.1.2.21), encoded by Rectum_out_p_ctg_gfa_seq_fa_len_linear_f_793138_795255.

palmitoleate biosynthesis I (from (5Z)-dodec-5-enoate)
- H2O + Dodecanoyl-ACP -> H+ + ddca + ACP in the cytosol. Dodecanoyl-[acyl-carrier-protein] hydrolase (EC 3.1.2.21), encoded by Rectum_out_p_ctg_gfa_seq_fa_len_linear_f_793138_795255.

bacterial bioluminescence
- H2O + Dodecanoyl-ACP -> H+ + ddca + ACP in the cytosol. Dodecanoyl-[acyl-carrier-protein] hydrolase (EC 3.1.2.21), encoded by Rectum_out_p_ctg_gfa_seq_fa_len_linear_f_793138_795255.

mycobacterial sulfolipid biosynthesis
- H2O + Dodecanoyl-ACP -> H+ + ddca + ACP in the cytosol. Dodecanoyl-[acyl-carrier-protein] hydrolase (EC 3.1.2.21), encoded by Rectum_out_p_ctg_gfa_seq_fa_len_linear_f_793138_795255.

anteiso-branched-chain fatty acid biosynthesis
- H2O + Dodecanoyl-ACP -> H+ + ddca + ACP in the cytosol. Dodecanoyl-[acyl-carrier-protein] hydrolase (EC 3.1.2.21), encoded by Rectum_out_p_ctg_gfa_seq_fa_len_linear_f_793138_795255.

odd iso-branched-chain fatty acid biosynthesis
- H2O + Dodecanoyl-ACP -> H+ + ddca + ACP in the cytosol. Dodecanoyl-[acyl-carrier-protein] hydrolase (EC 3.1.2.21), encoded by Rectum_out_p_ctg_gfa_seq_fa_len_linear_f_793138_795255.

even iso-branched-chain fatty acid biosynthesis
- H2O + Dodecanoyl-ACP -> H+ + ddca + ACP in the cytosol. Dodecanoyl-[acyl-carrier-protein] hydrolase (EC 3.1.2.21), encoded by Rectum_out_p_ctg_gfa_seq_fa_len_linear_f_793138_795255.

PWY-8279
- H2O + Dodecanoyl-ACP -> H+ + ddca + ACP in the cytosol. Dodecanoyl-[acyl-carrier-protein] hydrolase (EC 3.1.2.21), encoded by Rectum_out_p_ctg_gfa_seq_fa_len_linear_f_793138_795255.

stearate biosynthesis IV
- H2O + Dodecanoyl-ACP -> H+ + ddca + ACP in the cytosol. Dodecanoyl-[acyl-carrier-protein] hydrolase (EC 3.1.2.21), encoded by Rectum_out_p_ctg_gfa_seq_fa_len_linear_f_793138_795255.

alpha-diglucosyldiacylglycerol biosynthesis
- UDP-glucose + 1,2-Diacyl-3-O-(alpha-D-glucopyranosyl)-sn-glycerol <-> UDP + Glcalpha1->2Glcalpha1->3acyl2Gro in the cytosol. UDP-glucose:1,2-diacyl-3-O-(alpha-D-glucopyranosyl)-sn-glycerol (1->2) glucosyltransferase (EC 2.4.1.208), encoded by Rectum_out_p_ctg_gfa_seq_fa_len_linear_f_1027886_1028881.

tetrapyrrole biosynthesis I (from glutamate)
- ATP + L-Glutamate + tRNA-Glu -> H+ + AMP + PPi + L-Glutamyl-tRNA-Glu in the cytosol. L-Glutamate:tRNA(Glu) ligase (AMP-forming) (EC 6.1.1.17), encoded by Rectum_out_p_ctg_gfa_seq_fa_len_linear_f_837675_836233.

glutaminyl-tRNAgln biosynthesis via transamidation
- ATP + L-Glutamate + tRNA-Glu -> H+ + AMP + PPi + L-Glutamyl-tRNA-Glu in the cytosol. L-Glutamate:tRNA(Glu) ligase (AMP-forming) (EC 6.1.1.17), encoded by Rectum_out_p_ctg_gfa_seq_fa_len_linear_f_837675_836233.

polymyxin resistance
- L-Glutamate + UDP-L-Ara4O <-> 2-Oxoglutarate + UDP-L-Ara4N in the cytosol. rxn07474 (EC 2.6.1.92, 2.6.1.87), encoded by Rectum_out_p_ctg_gfa_seq_fa_len_linear_f_303111_301927.

enterobacterial common antigen biosynthesis
- UDP-N-acetylglucosamine + Undecaprenylphosphate <-> UMP + Undecaprenyl diphospho N-acetyl-glucosamine in the cytosol. UDP-N-acetyl-D-glucosamine:undecaprenyl-phosphate N-acetyl-D-glucosamine phosphotransferase (EC 2.7.8.33), encoded by Rectum_out_p_ctg_gfa_seq_fa_len_linear_f_625542_626603.

H. pylori 26695 O-antigen biosynthesis
- UDP-N-acetylglucosamine + Undecaprenylphosphate <-> UMP + Undecaprenyl diphospho N-acetyl-glucosamine in the cytosol. UDP-N-acetyl-D-glucosamine:undecaprenyl-phosphate N-acetyl-D-glucosamine phosphotransferase (EC 2.7.8.33), encoded by Rectum_out_p_ctg_gfa_seq_fa_len_linear_f_625542_626603.

Escherichia coli serotype O:86 O antigen biosynthesis
- UDP-N-acetylglucosamine + Undecaprenylphosphate <-> UMP + Undecaprenyl diphospho N-acetyl-glucosamine in the cytosol. UDP-N-acetyl-D-glucosamine:undecaprenyl-phosphate N-acetyl-D-glucosamine phosphotransferase (EC 2.7.8.33), encoded by Rectum_out_p_ctg_gfa_seq_fa_len_linear_f_625542_626603.

Escherichia coli serotype O:104 O antigen biosynthesis
- UDP-N-acetylglucosamine + Undecaprenylphosphate <-> UMP + Undecaprenyl diphospho N-acetyl-glucosamine in the cytosol. UDP-N-acetyl-D-glucosamine:undecaprenyl-phosphate N-acetyl-D-glucosamine phosphotransferase (EC 2.7.8.33), encoded by Rectum_out_p_ctg_gfa_seq_fa_len_linear_f_625542_626603.

Escherichia coli serotype O:9a O antigen biosynthesis
- UDP-N-acetylglucosamine + Undecaprenylphosphate <-> UMP + Undecaprenyl diphospho N-acetyl-glucosamine in the cytosol. UDP-N-acetyl-D-glucosamine:undecaprenyl-phosphate N-acetyl-D-glucosamine phosphotransferase (EC 2.7.8.33), encoded by Rectum_out_p_ctg_gfa_seq_fa_len_linear_f_625542_626603.

Escherichia coli serotype O:77/Salmonella enterica serotype O:6,14 O antigen biosynthesis
- UDP-N-acetylglucosamine + Undecaprenylphosphate <-> UMP + Undecaprenyl diphospho N-acetyl-glucosamine in the cytosol. UDP-N-acetyl-D-glucosamine:undecaprenyl-phosphate N-acetyl-D-glucosamine phosphotransferase (EC 2.7.8.33), encoded by Rectum_out_p_ctg_gfa_seq_fa_len_linear_f_625542_626603.

Salmonella enterica serotype O:18 O antigen biosynthesis
- UDP-N-acetylglucosamine + Undecaprenylphosphate <-> UMP + Undecaprenyl diphospho N-acetyl-glucosamine in the cytosol. UDP-N-acetyl-D-glucosamine:undecaprenyl-phosphate N-acetyl-D-glucosamine phosphotransferase (EC 2.7.8.33), encoded by Rectum_out_p_ctg_gfa_seq_fa_len_linear_f_625542_626603.

Salmonella enterica serotype O:6,7 O antigen biosynthesis
- UDP-N-acetylglucosamine + Undecaprenylphosphate <-> UMP + Undecaprenyl diphospho N-acetyl-glucosamine in the cytosol. UDP-N-acetyl-D-glucosamine:undecaprenyl-phosphate N-acetyl-D-glucosamine phosphotransferase (EC 2.7.8.33), encoded by Rectum_out_p_ctg_gfa_seq_fa_len_linear_f_625542_626603.

Escherichia coli serotype O:15 O antigen biosynthesis
- UDP-N-acetylglucosamine + Undecaprenylphosphate <-> UMP + Undecaprenyl diphospho N-acetyl-glucosamine in the cytosol. UDP-N-acetyl-D-glucosamine:undecaprenyl-phosphate N-acetyl-D-glucosamine phosphotransferase (EC 2.7.8.33), encoded by Rectum_out_p_ctg_gfa_seq_fa_len_linear_f_625542_626603.

Escherichia coli serotype O:7 O antigen biosynthesis
- UDP-N-acetylglucosamine + Undecaprenylphosphate <-> UMP + Undecaprenyl diphospho N-acetyl-glucosamine in the cytosol. UDP-N-acetyl-D-glucosamine:undecaprenyl-phosphate N-acetyl-D-glucosamine phosphotransferase (EC 2.7.8.33), encoded by Rectum_out_p_ctg_gfa_seq_fa_len_linear_f_625542_626603.

Escherichia coli serotype O:8 O antigen biosynthesis
- UDP-N-acetylglucosamine + Undecaprenylphosphate <-> UMP + Undecaprenyl diphospho N-acetyl-glucosamine in the cytosol. UDP-N-acetyl-D-glucosamine:undecaprenyl-phosphate N-acetyl-D-glucosamine phosphotransferase (EC 2.7.8.33), encoded by Rectum_out_p_ctg_gfa_seq_fa_len_linear_f_625542_626603.

Escherichia coli serotype O:55/Salmonella enterica serotype O:50 O antigen biosynthesis
- UDP-N-acetylglucosamine + Undecaprenylphosphate <-> UMP + Undecaprenyl diphospho N-acetyl-glucosamine in the cytosol. UDP-N-acetyl-D-glucosamine:undecaprenyl-phosphate N-acetyl-D-glucosamine phosphotransferase (EC 2.7.8.33), encoded by Rectum_out_p_ctg_gfa_seq_fa_len_linear_f_625542_626603.

Escherichia coli serotype O:56 O antigen biosynthesis
- UDP-N-acetylglucosamine + Undecaprenylphosphate <-> UMP + Undecaprenyl diphospho N-acetyl-glucosamine in the cytosol. UDP-N-acetyl-D-glucosamine:undecaprenyl-phosphate N-acetyl-D-glucosamine phosphotransferase (EC 2.7.8.33), encoded by Rectum_out_p_ctg_gfa_seq_fa_len_linear_f_625542_626603.

Escherichia coli serotype O:107 O antigen biosynthesis
- UDP-N-acetylglucosamine + Undecaprenylphosphate <-> UMP + Undecaprenyl diphospho N-acetyl-glucosamine in the cytosol. UDP-N-acetyl-D-glucosamine:undecaprenyl-phosphate N-acetyl-D-glucosamine phosphotransferase (EC 2.7.8.33), encoded by Rectum_out_p_ctg_gfa_seq_fa_len_linear_f_625542_626603.

Escherichia coli serotype O:117 O antigen biosynthesis
- UDP-N-acetylglucosamine + Undecaprenylphosphate <-> UMP + Undecaprenyl diphospho N-acetyl-glucosamine in the cytosol. UDP-N-acetyl-D-glucosamine:undecaprenyl-phosphate N-acetyl-D-glucosamine phosphotransferase (EC 2.7.8.33), encoded by Rectum_out_p_ctg_gfa_seq_fa_len_linear_f_625542_626603.

Escherichia coli serotype O:111/Salmonella enterica serotype O:35 O antigen biosynthesis
- UDP-N-acetylglucosamine + Undecaprenylphosphate <-> UMP + Undecaprenyl diphospho N-acetyl-glucosamine in the cytosol. UDP-N-acetyl-D-glucosamine:undecaprenyl-phosphate N-acetyl-D-glucosamine phosphotransferase (EC 2.7.8.33), encoded by Rectum_out_p_ctg_gfa_seq_fa_len_linear_f_625542_626603.

Escherichia coli serotype O:128 O antigen biosynthesis
- UDP-N-acetylglucosamine + Undecaprenylphosphate <-> UMP + Undecaprenyl diphospho N-acetyl-glucosamine in the cytosol. UDP-N-acetyl-D-glucosamine:undecaprenyl-phosphate N-acetyl-D-glucosamine phosphotransferase (EC 2.7.8.33), encoded by Rectum_out_p_ctg_gfa_seq_fa_len_linear_f_625542_626603.

Escherichia coli serotype O:157/Salmonella enterica serotype O:30 O antigen biosynthesis
- UDP-N-acetylglucosamine + Undecaprenylphosphate <-> UMP + Undecaprenyl diphospho N-acetyl-glucosamine in the cytosol. UDP-N-acetyl-D-glucosamine:undecaprenyl-phosphate N-acetyl-D-glucosamine phosphotransferase (EC 2.7.8.33), encoded by Rectum_out_p_ctg_gfa_seq_fa_len_linear_f_625542_626603.

Escherichia coli serotype O:152 O antigen biosynthesis
- UDP-N-acetylglucosamine + Undecaprenylphosphate <-> UMP + Undecaprenyl diphospho N-acetyl-glucosamine in the cytosol. UDP-N-acetyl-D-glucosamine:undecaprenyl-phosphate N-acetyl-D-glucosamine phosphotransferase (EC 2.7.8.33), encoded by Rectum_out_p_ctg_gfa_seq_fa_len_linear_f_625542_626603.

Salmonella enterica serotype O:13 O antigen biosynthesis
- UDP-N-acetylglucosamine + Undecaprenylphosphate <-> UMP + Undecaprenyl diphospho N-acetyl-glucosamine in the cytosol. UDP-N-acetyl-D-glucosamine:undecaprenyl-phosphate N-acetyl-D-glucosamine phosphotransferase (EC 2.7.8.33), encoded by Rectum_out_p_ctg_gfa_seq_fa_len_linear_f_625542_626603.

Escherichia coli serotype O:127 O antigen biosynthesis
- UDP-N-acetylglucosamine + Undecaprenylphosphate <-> UMP + Undecaprenyl diphospho N-acetyl-glucosamine in the cytosol. UDP-N-acetyl-D-glucosamine:undecaprenyl-phosphate N-acetyl-D-glucosamine phosphotransferase (EC 2.7.8.33), encoded by Rectum_out_p_ctg_gfa_seq_fa_len_linear_f_625542_626603.

Shigella boydii serotype 6 O antigen biosynthesis
- UDP-N-acetylglucosamine + Undecaprenylphosphate <-> UMP + Undecaprenyl diphospho N-acetyl-glucosamine in the cytosol. UDP-N-acetyl-D-glucosamine:undecaprenyl-phosphate N-acetyl-D-glucosamine phosphotransferase (EC 2.7.8.33), encoded by Rectum_out_p_ctg_gfa_seq_fa_len_linear_f_625542_626603.

Escherichia coli serotype O:169 O antigen biosynthesis
- UDP-N-acetylglucosamine + Undecaprenylphosphate <-> UMP + Undecaprenyl diphospho N-acetyl-glucosamine in the cytosol. UDP-N-acetyl-D-glucosamine:undecaprenyl-phosphate N-acetyl-D-glucosamine phosphotransferase (EC 2.7.8.33), encoded by Rectum_out_p_ctg_gfa_seq_fa_len_linear_f_625542_626603.

Escherichia coli serotype O:183/Shigella boydii serotype O:10 O antigen biosynthesis
- UDP-N-acetylglucosamine + Undecaprenylphosphate <-> UMP + Undecaprenyl diphospho N-acetyl-glucosamine in the cytosol. UDP-N-acetyl-D-glucosamine:undecaprenyl-phosphate N-acetyl-D-glucosamine phosphotransferase (EC 2.7.8.33), encoded by Rectum_out_p_ctg_gfa_seq_fa_len_linear_f_625542_626603.

Escherichia coli serotype O:21/Salmonella enterica serotype O:38 O antigen biosynthesis
- UDP-N-acetylglucosamine + Undecaprenylphosphate <-> UMP + Undecaprenyl diphospho N-acetyl-glucosamine in the cytosol. UDP-N-acetyl-D-glucosamine:undecaprenyl-phosphate N-acetyl-D-glucosamine phosphotransferase (EC 2.7.8.33), encoded by Rectum_out_p_ctg_gfa_seq_fa_len_linear_f_625542_626603.

Salmonella enterica serotype O:39 O antigen biosynthesis
- UDP-N-acetylglucosamine + Undecaprenylphosphate <-> UMP + Undecaprenyl diphospho N-acetyl-glucosamine in the cytosol. UDP-N-acetyl-D-glucosamine:undecaprenyl-phosphate N-acetyl-D-glucosamine phosphotransferase (EC 2.7.8.33), encoded by Rectum_out_p_ctg_gfa_seq_fa_len_linear_f_625542_626603.

Escherichia coli serotype O:71/Salmonella enterica serotype O:28ac O antigen biosynthesis
- UDP-N-acetylglucosamine + Undecaprenylphosphate <-> UMP + Undecaprenyl diphospho N-acetyl-glucosamine in the cytosol. UDP-N-acetyl-D-glucosamine:undecaprenyl-phosphate N-acetyl-D-glucosamine phosphotransferase (EC 2.7.8.33), encoded by Rectum_out_p_ctg_gfa_seq_fa_len_linear_f_625542_626603.

Escherichia coli serotype O:51/Salmonella enterica serotype O:57 O antigen biosynthesis
- UDP-N-acetylglucosamine + Undecaprenylphosphate <-> UMP + Undecaprenyl diphospho N-acetyl-glucosamine in the cytosol. UDP-N-acetyl-D-glucosamine:undecaprenyl-phosphate N-acetyl-D-glucosamine phosphotransferase (EC 2.7.8.33), encoded by Rectum_out_p_ctg_gfa_seq_fa_len_linear_f_625542_626603.

Escherichia coli serotype O:177 O antigen biosynthesis
- UDP-N-acetylglucosamine + Undecaprenylphosphate <-> UMP + Undecaprenyl diphospho N-acetyl-glucosamine in the cytosol. UDP-N-acetyl-D-glucosamine:undecaprenyl-phosphate N-acetyl-D-glucosamine phosphotransferase (EC 2.7.8.33), encoded by Rectum_out_p_ctg_gfa_seq_fa_len_linear_f_625542_626603.

Escherichia coli serotype O:9 O antigen biosynthesis
- UDP-N-acetylglucosamine + Undecaprenylphosphate <-> UMP + Undecaprenyl diphospho N-acetyl-glucosamine in the cytosol. UDP-N-acetyl-D-glucosamine:undecaprenyl-phosphate N-acetyl-D-glucosamine phosphotransferase (EC 2.7.8.33), encoded by Rectum_out_p_ctg_gfa_seq_fa_len_linear_f_625542_626603.

Escherichia coli serotype O:2 O antigen biosynthesis
- UDP-N-acetylglucosamine + Undecaprenylphosphate <-> UMP + Undecaprenyl diphospho N-acetyl-glucosamine in the cytosol. UDP-N-acetyl-D-glucosamine:undecaprenyl-phosphate N-acetyl-D-glucosamine phosphotransferase (EC 2.7.8.33), encoded by Rectum_out_p_ctg_gfa_seq_fa_len_linear_f_625542_626603.

Escherichia coli serotype O:50 O antigen biosynthesis
- UDP-N-acetylglucosamine + Undecaprenylphosphate <-> UMP + Undecaprenyl diphospho N-acetyl-glucosamine in the cytosol. UDP-N-acetyl-D-glucosamine:undecaprenyl-phosphate N-acetyl-D-glucosamine phosphotransferase (EC 2.7.8.33), encoded by Rectum_out_p_ctg_gfa_seq_fa_len_linear_f_625542_626603.

Escherichia coli serotype O:149/Shigella boydii serotype O1 O antigen biosynthesis
- UDP-N-acetylglucosamine + Undecaprenylphosphate <-> UMP + Undecaprenyl diphospho N-acetyl-glucosamine in the cytosol. UDP-N-acetyl-D-glucosamine:undecaprenyl-phosphate N-acetyl-D-glucosamine phosphotransferase (EC 2.7.8.33), encoded by Rectum_out_p_ctg_gfa_seq_fa_len_linear_f_625542_626603.

Escherichia coli serotype O:52 O antigen biosynthesis
- UDP-N-acetylglucosamine + Undecaprenylphosphate <-> UMP + Undecaprenyl diphospho N-acetyl-glucosamine in the cytosol. UDP-N-acetyl-D-glucosamine:undecaprenyl-phosphate N-acetyl-D-glucosamine phosphotransferase (EC 2.7.8.33), encoded by Rectum_out_p_ctg_gfa_seq_fa_len_linear_f_625542_626603.

Escherichia coli serotype O:49 O antigen biosynthesis
- UDP-N-acetylglucosamine + Undecaprenylphosphate <-> UMP + Undecaprenyl diphospho N-acetyl-glucosamine in the cytosol. UDP-N-acetyl-D-glucosamine:undecaprenyl-phosphate N-acetyl-D-glucosamine phosphotransferase (EC 2.7.8.33), encoded by Rectum_out_p_ctg_gfa_seq_fa_len_linear_f_625542_626603.

L-arginine degradation IX (arginine:pyruvate transaminase pathway)
- Pyruvate + L-Arginine <-> L-Alanine + 2-Oxo-5-guanidinopentanoate in the cytosol. L-arginine:pyruvate aminotransferase (EC 2.6.1.84), encoded by Rectum_out_p_ctg_gfa_seq_fa_len_linear_f_254575_255717.

L-proline degradation I
- L-Proline + Ubiquinone-8 -> H+ + 1-Pyrroline-5-carboxylate + Ubiquinol-8 in the cytosol. proline oxidase (EC 1.5.1.2), encoded by Rectum_out_p_ctg_gfa_seq_fa_len_linear_f_752861_753661.

proline to cytochrome bo oxidase electron transfer
- L-Proline + Ubiquinone-8 -> H+ + 1-Pyrroline-5-carboxylate + Ubiquinol-8 in the cytosol. proline oxidase (EC 1.5.1.2), encoded by Rectum_out_p_ctg_gfa_seq_fa_len_linear_f_752861_753661.

(5R)-carbapenem carboxylate biosynthesis
- L-Proline + Ubiquinone-8 -> H+ + 1-Pyrroline-5-carboxylate + Ubiquinol-8 in the cytosol. proline oxidase (EC 1.5.1.2), encoded by Rectum_out_p_ctg_gfa_seq_fa_len_linear_f_752861_753661.

peptidoglycan cross-bridge biosynthesis I (S. aureus)
- H+ + Glycyl-tRNA(Gly) + Undecaprenyl-diphospho-N-acetylmuramoyl-(N-acetylglucosamine)-L-alanyl-D-isoglutaminyl-L-lysyl-D-alanyl-D-alanine <-> tRNA(Gly) + Und-PP-MurNAc-(GlcNAc)-L-Ala-D-isoglutaminyl-L-Lys-(Gly)-D-Ala-D-Ala in the cytosol. glycyl-tRNA:undecaprenyl-diphospho-N-acetylmuramoyl-(N-acetylglucosamine)-L-alanyl-D-isoglutaminyl-L-lysyl-D-alanyl-D-alanine N6-glycyltransferase (EC 2.3.2.16), encoded by Rectum_out_p_ctg_gfa_seq_fa_len_linear_f_479353_480504.

peptidoglycan cross-bridge biosynthesis III (Enterococcus faecalis)
- H+ + Glycyl-tRNA(Gly) + Undecaprenyl-diphospho-N-acetylmuramoyl-(N-acetylglucosamine)-L-alanyl-D-isoglutaminyl-L-lysyl-D-alanyl-D-alanine <-> tRNA(Gly) + Und-PP-MurNAc-(GlcNAc)-L-Ala-D-isoglutaminyl-L-Lys-(Gly)-D-Ala-D-Ala in the cytosol. glycyl-tRNA:undecaprenyl-diphospho-N-acetylmuramoyl-(N-acetylglucosamine)-L-alanyl-D-isoglutaminyl-L-lysyl-D-alanyl-D-alanine N6-glycyltransferase (EC 2.3.2.16), encoded by Rectum_out_p_ctg_gfa_seq_fa_len_linear_f_479353_480504.

L-alanine biosynthesis III
- L-Cysteine + a [ThiI sulfur-carrier protein]-L-cysteine -> L-Alanine + a ThiI persulfide in the cytosol. RXN-9787 (EC 2.8.1.7), encoded by Rectum_out_p_ctg_gfa_seq_fa_len_linear_f_1267581_1268702 or Rectum_out_p_ctg_gfa_seq_fa_len_linear_f_1358611_1359777 or Rectum_out_p_ctg_gfa_seq_fa_len_linear_f_1690446_1689274.
- 2 Reducedferredoxin + a ThiI persulfide + Adenylated-ThiS-Proteins -> AMP + 2 Oxidizedferredoxin + a [ThiI sulfur-carrier protein]-L-cysteine + C-terminal Gly-NH-CH(2)-C(O)SH residue in the cytosol. RXN-9788 (EC 2.8.1.7), encoded by Rectum_out_p_ctg_gfa_seq_fa_len_linear_f_1267581_1268702 or Rectum_out_p_ctg_gfa_seq_fa_len_linear_f_1358611_1359777 or Rectum_out_p_ctg_gfa_seq_fa_len_linear_f_1690446_1689274.

molybdopterin biosynthesis
- L-Cysteine + a [ThiI sulfur-carrier protein]-L-cysteine -> L-Alanine + a ThiI persulfide in the cytosol. RXN-9787 (EC 2.8.1.7), encoded by Rectum_out_p_ctg_gfa_seq_fa_len_linear_f_1267581_1268702 or Rectum_out_p_ctg_gfa_seq_fa_len_linear_f_1358611_1359777 or Rectum_out_p_ctg_gfa_seq_fa_len_linear_f_1690446_1689274.
- 2 Reducedferredoxin + a ThiI persulfide + Adenylated-ThiS-Proteins -> AMP + 2 Oxidizedferredoxin + a [ThiI sulfur-carrier protein]-L-cysteine + C-terminal Gly-NH-CH(2)-C(O)SH residue in the cytosol. RXN-9788 (EC 2.8.1.7), encoded by Rectum_out_p_ctg_gfa_seq_fa_len_linear_f_1267581_1268702 or Rectum_out_p_ctg_gfa_seq_fa_len_linear_f_1358611_1359777 or Rectum_out_p_ctg_gfa_seq_fa_len_linear_f_1690446_1689274.

[2Fe-2S] iron-sulfur cluster biosynthesis
- L-Cysteine + a [ThiI sulfur-carrier protein]-L-cysteine -> L-Alanine + a ThiI persulfide in the cytosol. RXN-9787 (EC 2.8.1.7), encoded by Rectum_out_p_ctg_gfa_seq_fa_len_linear_f_1267581_1268702 or Rectum_out_p_ctg_gfa_seq_fa_len_linear_f_1358611_1359777 or Rectum_out_p_ctg_gfa_seq_fa_len_linear_f_1690446_1689274.
- 2 Reducedferredoxin + a ThiI persulfide + Adenylated-ThiS-Proteins -> AMP + 2 Oxidizedferredoxin + a [ThiI sulfur-carrier protein]-L-cysteine + C-terminal Gly-NH-CH(2)-C(O)SH residue in the cytosol. RXN-9788 (EC 2.8.1.7), encoded by Rectum_out_p_ctg_gfa_seq_fa_len_linear_f_1267581_1268702 or Rectum_out_p_ctg_gfa_seq_fa_len_linear_f_1358611_1359777 or Rectum_out_p_ctg_gfa_seq_fa_len_linear_f_1690446_1689274.

tRNA-uridine 2-thiolation and selenation (bacteria)
- L-Cysteine + a [ThiI sulfur-carrier protein]-L-cysteine -> L-Alanine + a ThiI persulfide in the cytosol. RXN-9787 (EC 2.8.1.7), encoded by Rectum_out_p_ctg_gfa_seq_fa_len_linear_f_1267581_1268702 or Rectum_out_p_ctg_gfa_seq_fa_len_linear_f_1358611_1359777 or Rectum_out_p_ctg_gfa_seq_fa_len_linear_f_1690446_1689274.
- 2 Reducedferredoxin + a ThiI persulfide + Adenylated-ThiS-Proteins -> AMP + 2 Oxidizedferredoxin + a [ThiI sulfur-carrier protein]-L-cysteine + C-terminal Gly-NH-CH(2)-C(O)SH residue in the cytosol. RXN-9788 (EC 2.8.1.7), encoded by Rectum_out_p_ctg_gfa_seq_fa_len_linear_f_1267581_1268702 or Rectum_out_p_ctg_gfa_seq_fa_len_linear_f_1358611_1359777 or Rectum_out_p_ctg_gfa_seq_fa_len_linear_f_1690446_1689274.

bis(guanylyl molybdopterin) cofactor sulfurylation
- L-Cysteine + a [ThiI sulfur-carrier protein]-L-cysteine -> L-Alanine + a ThiI persulfide in the cytosol. RXN-9787 (EC 2.8.1.7), encoded by Rectum_out_p_ctg_gfa_seq_fa_len_linear_f_1267581_1268702 or Rectum_out_p_ctg_gfa_seq_fa_len_linear_f_1358611_1359777 or Rectum_out_p_ctg_gfa_seq_fa_len_linear_f_1690446_1689274.
- 2 Reducedferredoxin + a ThiI persulfide + Adenylated-ThiS-Proteins -> AMP + 2 Oxidizedferredoxin + a [ThiI sulfur-carrier protein]-L-cysteine + C-terminal Gly-NH-CH(2)-C(O)SH residue in the cytosol. RXN-9788 (EC 2.8.1.7), encoded by Rectum_out_p_ctg_gfa_seq_fa_len_linear_f_1267581_1268702 or Rectum_out_p_ctg_gfa_seq_fa_len_linear_f_1358611_1359777 or Rectum_out_p_ctg_gfa_seq_fa_len_linear_f_1690446_1689274.

cytidylyl molybdenum cofactor sulfurylation
- L-Cysteine + a [ThiI sulfur-carrier protein]-L-cysteine -> L-Alanine + a ThiI persulfide in the cytosol. RXN-9787 (EC 2.8.1.7), encoded by Rectum_out_p_ctg_gfa_seq_fa_len_linear_f_1267581_1268702 or Rectum_out_p_ctg_gfa_seq_fa_len_linear_f_1358611_1359777 or Rectum_out_p_ctg_gfa_seq_fa_len_linear_f_1690446_1689274.
- 2 Reducedferredoxin + a ThiI persulfide + Adenylated-ThiS-Proteins -> AMP + 2 Oxidizedferredoxin + a [ThiI sulfur-carrier protein]-L-cysteine + C-terminal Gly-NH-CH(2)-C(O)SH residue in the cytosol. RXN-9788 (EC 2.8.1.7), encoded by Rectum_out_p_ctg_gfa_seq_fa_len_linear_f_1267581_1268702 or Rectum_out_p_ctg_gfa_seq_fa_len_linear_f_1358611_1359777 or Rectum_out_p_ctg_gfa_seq_fa_len_linear_f_1690446_1689274.

choline degradation III
- Choline -> Acetaldehyde + (CH3)3N in the cytosol. choline trimethylamine-lyase (acetaldehyde-forming) (EC 4.3.99.4), encoded by Rectum_out_p_ctg_gfa_seq_fa_len_linear_f_646825_649191.

L-glutamate degradation V (via hydroxyglutarate)
- 2 NADH + Crotonyl-CoA + 2 Oxidizedferredoxin -> 2 NAD + Butyryl-CoA + 2 Reducedferredoxin in the cytosol. Butyryl-CoA dehydrogenase (Etf complex) (EC 1.3.1.109), encoded by Rectum_out_p_ctg_gfa_seq_fa_len_linear_f_1505275_1504142.

4-aminobutanoate degradation V
- 2 NADH + Crotonyl-CoA + 2 Oxidizedferredoxin -> 2 NAD + Butyryl-CoA + 2 Reducedferredoxin in the cytosol. Butyryl-CoA dehydrogenase (Etf complex) (EC 1.3.1.109), encoded by Rectum_out_p_ctg_gfa_seq_fa_len_linear_f_1505275_1504142.

succinate fermentation to butanoate
- 2 NADH + Crotonyl-CoA + 2 Oxidizedferredoxin -> 2 NAD + Butyryl-CoA + 2 Reducedferredoxin in the cytosol. Butyryl-CoA dehydrogenase (Etf complex) (EC 1.3.1.109), encoded by Rectum_out_p_ctg_gfa_seq_fa_len_linear_f_1505275_1504142.

L-glutamate degradation XI (reductive Stickland reaction)
- 2 NADH + Crotonyl-CoA + 2 Oxidizedferredoxin -> 2 NAD + Butyryl-CoA + 2 Reducedferredoxin in the cytosol. Butyryl-CoA dehydrogenase (Etf complex) (EC 1.3.1.109), encoded by Rectum_out_p_ctg_gfa_seq_fa_len_linear_f_1505275_1504142.

NADP-RED-FD-NADH
- H+ + 2 NADP + NADH + 2 Reducedferredoxin -> 2 NADPH + NAD + 2 Oxidizedferredoxin in the cytosol. Coupled NADP reduction via ferredoxin and NADH (Nfn) (EC 1.6.1.4), encoded by Rectum_out_p_ctg_gfa_seq_fa_len_linear_f_1486933_1486133.

pyruvate fermentation to propanoate II (acrylate pathway)
- NADH + Acrylyl-CoA -> NAD + Propionyl-CoA in the cytosol. acryloyl-CoA reductase (EC 1.3.1.95), encoded by Rectum_out_p_ctg_gfa_seq_fa_len_linear_f_1505290_1504136.

(1,4)-beta-D-xylan degradation
- 9 H2O + Xylan-b-1-4-e0 -> 10 Xylose in the extracellular space. Extracellular xylooligosaccharide degradation (EC 3.2.1.37), encoded by Rectum_out_p_ctg_gfa_seq_fa_len_linear_f_491321_492706.